Ubiquinone and other terpenoid-quinone biosynthesis in Butyricimonas synergistica DSM 23225
Subsystem of AGORA 1.03 Butyricimonas synergistica DSM 23225, a genome-scale metabolic model of Butyricimonas synergistica DSM 23225. It holds 16 reactions and 10 genes.

- 2-Octaprenyl-6-methoxyphenol + 2 ATP + 3 H2O + NAD+ -> 2-Octaprenyl-6-methoxy-1,4-benzoquinol + 2 ADP + 3 H+ + NADH + 2 phosphate in the cytosol. 2-octaprenyl-6-methoxyphenol hydroxylase (anaerobic), no gene assigned.
- 2-Octaprenyl-6-methoxy-1,4-benzoquinol + S-Adenosyl-L-methionine -> 2-Octaprenyl-3-methyl-6-methoxy- 1,4-benzoquinol + S-Adenosyl-L-homocysteine + H+ in the cytosol. 2-Octaprenyl-6-methoxy-benzoquinol methylase (EC 2.1.1.201), encoded by 1121129.3.peg.1279.
- 2-Octaprenyl-3-methyl-6-methoxy- 1,4-benzoquinol + 2 ATP + 3 H2O + NAD+ -> 2-Octaprenyl-3-methyl-5-hydroxy-6-methoxy-1,4-benzoquinol + 2 ADP + 3 H+ + NADH + 2 phosphate in the cytosol. 2-Octaprenyl-3-methyl-6-methoxy-1,4-benzoquinol hydroxylase (anaerobic), no gene assigned.
- 2-Octaprenyl-3-methyl-5-hydroxy-6-methoxy-1,4-benzoquinol + S-Adenosyl-L-methionine -> S-Adenosyl-L-homocysteine + H+ + Ubiquinol-8 in the cytosol. 3-Dimethylubiquinonol 3-methyltransferase (EC 2.1.1.64), no gene assigned.
- 2-Demethylmenaquinone 8 + S-Adenosyl-L-methionine <-> S-Adenosyl-L-homocysteine + H+ + Menaquinone 8 in the cytosol. S-adenosylmethione:2-demthylmenaquinone methyltransferase (menaquinone 8), encoded by g.29568.CDS.1236 or g.29568.CDS.1738.
- S-Adenosyl-L-methionine + Demethylphylloquinone <-> S-Adenosyl-L-homocysteine + H+ + phylloquinone in the cytosol. 2-heptaprenyl-1,4-naphthoquinone methyltransferase (EC 2.1.1.163), encoded by (g.29568.CDS.1738 or g.29568.CDS.1236) or g.29568.CDS.1236.
- 2-Octaprenylphenol + 2 ATP + 3 H2O + NAD+ -> 2-Octaprenyl-6-hydroxyphenol + 2 ADP + 3 H+ + NADH + 2 phosphate in the cytosol. 2-Octaprenylphenol hydroxylase (anaerobic), no gene assigned.
- 2-Oxoglutarate + H+ + Isochorismate -> 2-Succinyl-5-enolpyruvyl-6-hydroxy-3-cyclohexene-1-carboxylate + CO2 in the cytosol. 2-succinyl-5-enolpyruvyl-6-hydroxy-3-cyclohexene-1-carboxylic-acid synthase, encoded by 1121129.3.peg.2039.
- 2-Succinyl-6-hydroxy-2,4-cyclohexadiene-1-carboxylate -> H2O + o-Succinylbenzoate in the cytosol. O-succinylbenzoate-CoA synthase (EC 4.2.1.113), encoded by 1121129.3.peg.2042.
- ATP + CoA + o-Succinylbenzoate -> AMP + Diphosphate + O-Succinylbenzoyl-CoA in the cytosol. o-succinylbenzoate-CoA ligase (EC 6.2.1.26), encoded by 1121129.3.peg.2043.
- H+ + O-Succinylbenzoyl-CoA -> 1,4-Dihydroxy-2-naphthoyl-CoA + H2O in the cytosol. 1,4-dihydroxy-2-naphthoyl-CoA synthase, encoded by 1121129.3.peg.2041.
- O-Succinylbenzoyl-CoA -> CoA + 1,4-Dihydroxy-2-naphthoate in the cytosol. naphthoate synthase (EC 4.1.3.36), encoded by g.29568.CDS.2434.
- 1,4-Dihydroxy-2-naphthoate + Phytyl diphosphate <-> CO2 + Demethylphylloquinone + H+ + Diphosphate in the cytosol. 1,4-dihydroxy-2-naphthoate octaprenyltransferase (EC 2.5.1.74), encoded by g.29568.CDS.3454.
- 1,4-Dihydroxy-2-naphthoate + all-trans-Octaprenyl diphosphate -> 2-Demethylmenaquinone 8 + CO2 + H+ + Diphosphate in the cytosol. 1,4-dihydroxy-2-naphthoate octaprenyltransferase, encoded by 1121129.3.peg.3346.
- 1,4-Dihydroxy-2-naphthoate + H+ + all-trans-Octaprenyl diphosphate -> 2-Demethylmenaquinol 8 + CO2 + Diphosphate in the cytosol. 1,4-dihydroxy-2-naphthoate octaprenyltransferase (EC 2.5.1.74), encoded by g.29568.CDS.3454.
- 2-Demethylmenaquinol 8 + S-Adenosyl-L-methionine -> S-Adenosyl-L-homocysteine + H+ + Menaquinol 8 in the cytosol. S-adenosylmethione:2-demthylmenaquinole methyltransferase (menaquinone 8) (EC 2.1.1.163), encoded by 1121129.3.peg.1279.

Genes: 1121129.3.peg.1279, g.29568.CDS.1236, g.29568.CDS.1738, g.29568.CDS.3454, 1121129.3.peg.3346, 1121129.3.peg.2041, g.29568.CDS.2434, 1121129.3.peg.2039, 1121129.3.peg.2043, 1121129.3.peg.2042